De Novo Triacylglycerol Biosynthesis TG(18:0/14:1(9Z)/18:0) (SMP0152273)

Organism: Bos taurus
Category: Metabolite Pathway / Metabolic
Propagated by homology from SMP0018395

Summary:
A triglyceride (TG, triacylglycerol, TAG, or triacylglyceride) is an ester derived from glycerol and three fatty acids. Triglycerides are the main constituents of body fat in humans and other animals, as well as vegetable fat. They are also present in the blood to enable the bidirectional transference of adipose fat and blood glucose from the liver, and are a major component of human skin oils. (Wikipedia) De novo biosynthesis of triglycerides is also known as the phosphatidic acid pathway, and it is mainly associated with the liver and adipose tissue. All membrane-localized enzymes are coloured dark green in the image. First, dihydroxyacetone phosphate (or glycerone phosphate) from glycolysis is used by the cytosolic enzyme glycerol-3-phosphate dehydrogenase [NAD(+)] to synthesize sn-glycerol 3-phosphate. Second, the mitochondrial outer membrane enzyme glycerol-3-phosphate acyltransferase esterifies an acyl-group to the sn-1 position of sn-glycerol 3-phosphate to form 1-acyl-sn-glycerol 3-phosphate (lysophosphatidic acid or LPA). The next three steps are localized to the endoplasmic reticulum membrane. The enzyme 1-acyl-sn-glycerol-3-phosphate acyltransferase converts LPA into phosphatidic acid (1,2-diacyl-sn-glycerol 3-phosphate) by esterifying an acyl-group to the sn-2 position of the glycerol backbone. Next, magnesium-dependent phosphatidate phosphatase catalyzes the conversion of phosphatidic acid into diacylglycerol. Last, the enzyme diacylglycerol O-acyltransferase synthesizes triacylglycerol from diacylglycerol and a fatty acyl-CoA.

Reactions among these elements:
1. Dihydroxyacetone phosphate + NADH => Glycerol 3-phosphate + NAD; catalysed by Glycerol-3-phosphate dehydrogenase [NAD(+)], cytoplasmic (GPD1)
2. Stearoyl-CoA + Glycerol 3-phosphate => Coenzyme A + LysoPA(18:0/0:0); catalysed by Glycerol-3-phosphate acyltransferase (GNPAT), glycerol-3-phosphate acyltransferase
3. LysoPA(18:0/0:0) + Myristoleoyl-CoA => Coenzyme A + PA(18:0/14:1(9Z)); catalysed by 1-Acyl-sn-glycerol-3-phosphate acyltransferase
4. PA(18:0/14:1(9Z)) + Water => DG(18:0/14:1(9Z)/0:0) + Phosphate; catalysed by Phosphatidate phosphatase
5. DG(18:0/14:1(9Z)/0:0) + Stearoyl-CoA => TG(18:0/14:1(9Z)/18:0) + Coenzyme A; catalysed by Diacylglycerol O-acyltransferase

Proteins:
Glycerol-3-phosphate dehydrogenase [NAD(+)], cytoplasmic (GPD1, Q5EA88)

Metabolites:
Coenzyme A; DG(18:0/14:1(9Z)/0:0); Dihydroxyacetone phosphate; Glycerol 3-phosphate; Hydrogen Ion; LysoPA(18:0/0:0); Myristoleoyl-CoA; NAD; NADH; PA(18:0/14:1(9Z)); Phosphate; Stearoyl-CoA; TG(18:0/14:1(9Z)/18:0); Water

References:
PMID 16305752, PMID 16276094, PMID 11860120, PMID 19393038, PMID 11827942, PMID 12077321